# Cardiolipin Biosynthesis CL(8:0/12:0/14:0/i-18:0) (SMP0227069)

Organism: Homo sapiens
Category: Metabolite Pathway / Metabolic

## Description
Cardiolipin (CL) is an important component of the inner mitochondrial membrane where it constitutes about 20% of the total lipid composition. It is essential for the optimal function of numerous enzymes that are involved in mitochondrial energy metabolism (Wikipedia). Cardiolipin biosynthesis occurs mainly in the mitochondria, but there also exists an alternative synthesis route for CDP-diacylglycerol that takes place in the endoplasmic reticulum. This second route may supplement this pathway. All membrane-localized enzymes are coloured dark green in the image. First, dihydroxyacetone phosphate (or glycerone phosphate) from glycolysis is used by the cytosolic enzyme glycerol-3-phosphate dehydrogenase [NAD(+)] to synthesize sn-glycerol 3-phosphate. Second, the mitochondrial outer membrane enzyme glycerol-3-phosphate acyltransferase esterifies an acyl-group to the sn-1 position of sn-glycerol 3-phosphate to form 1-acyl-sn-glycerol 3-phosphate (lysophosphatidic acid or LPA). Third, the enzyme 1-acyl-sn-glycerol-3-phosphate acyltransferase converts LPA into phosphatidic acid (PA or 1,2-diacyl-sn-glycerol 3-phosphate) by esterifying an acyl-group to the sn-2 position of the glycerol backbone. PA is then transferred to the inner mitochondrial membrane to continue cardiolipin synthesis. Fourth, magnesium-dependent phosphatidate cytidylyltransferase catalyzes the conversion of PA into CDP-diacylglycerol. Fifth, CDP-diacylglycerol--glycerol-3-phosphate 3-phosphatidyltransferase synthesizes phosphatidylglycerophosphate (PGP). Sixth, phosphatidylglycerophosphatase and protein-tyrosine phosphatase dephosphorylates PGP to form phosphatidylglycerol (PG). Last, cardiolipin synthase catalyzes the synthesis of cardiolipin by transferring a phosphatidyl group from a second CDP-diacylglycerol to PG. It requires a divalent metal cation cofactor.

## Proteins
Glycerol-3-phosphate dehydrogenase [NAD(+)], cytoplasmic (GPD1, P21695); 1-Acyl-sn-glycerol-3-phosphate acyltransferase epsilon (AGPAT5, Q9NUQ2); Phosphatidate cytidylyltransferase 2 (CDS2, O95674); CDP-diacylglycerol--glycerol-3-phosphate 3-phosphatidyltransferase, mitochondrial (PGS1, Q32NB8); Phosphatidylglycerophosphatase and protein-tyrosine phosphatase 1 (PTPMT1, Q8WUK0); Cardiolipin synthase (CRLS1, Q9UJA2); Glycerol-3-phosphate acyltransferase

## Genes in the diagram
GPAM

## Metabolites
Coenzyme A; Cytidine monophosphate; Cytidine triphosphate; Dihydroxyacetone phosphate; Glycerol 3-phosphate; Hydrogen Ion; Lauroyl-CoA; LysoPA(8:0/0:0); NAD; NADH; Octanoyl-CoA; PA(8:0/12:0); PG(16:0/16:0); Phosphate; Pyrophosphate; Water

## Reactions among these elements
1. Dihydroxyacetone phosphate + NADH => Glycerol 3-phosphate + NAD; catalysed by Glycerol-3-phosphate dehydrogenase [NAD(+)], cytoplasmic (GPD1)
2. Octanoyl-CoA + Glycerol 3-phosphate => Coenzyme A + LysoPA(8:0/0:0); catalysed by Glycerol-3-phosphate acyltransferase (GPAM)
3. LysoPA(8:0/0:0) + Lauroyl-CoA => Coenzyme A + PA(8:0/12:0); catalysed by 1-Acyl-sn-glycerol-3-phosphate acyltransferase epsilon

## References
PMID 16678169, PMID 21173190, PMID 22409430, PMID 18238778, PMID 16460752, PMID 24549054, PMID 7772607, PMID 14702039, PMID 17974005